Roseibium_suaedae (AuReMe/HoloInteract): superpathway of glyoxylate cycle and fatty acid degradation
Organism: Roseibium suaedae
3 reactions and 4 genes.

1. class II fumarate hydratase
   (S)-malate <-> fumarate + H2O  (cytosol)
   Genes: (BUA94_RS06690) or (BUA94_RS12575)

2. malate dehydrogenase
   (S)-malate + NAD+ <-> oxaloacetate + NADH + H+  (cytosol)
   Genes: BUA94_RS00875

3. phosphoenolpyruvate carboxykinase
   oxaloacetate + ATP <-> CO2 + phosphoenolpyruvate + ADP  (cytosol)
   Genes: BUA94_RS01010

Genes: BUA94_RS06690, BUA94_RS12575, BUA94_RS00875, BUA94_RS01010